# Biosynthesis of secondary metabolites - Dietzia lutea (part 3 of 3)
KEGG pathway dlu01110
Organism: Dietzia lutea (Prokaryotes > Bacteria > Actinomycetota > Dietzia)
Genes are placed on KEGG's reference pathway by orthology. The organism may not use every step.

Further reactions
S-Adenosylmethioninamine + Putrescine <=> Spermidine. S-Adenosylmethioninamine + Putrescine <=> 5'-Methylthioadenosine + Spermidine (R01920, EC 2.5.1.16). Catalysed by spermidine synthase: A6035_07245.
sn-Glycerol 3-phosphate <=> Glycerone phosphate. sn-Glycerol 3-phosphate + NAD+ <=> Glycerone phosphate + NADH + H+ (R00842, EC 1.1.1.94). Catalysed by glycerol-3-phosphate dehydrogenase (NAD(P)+): A6035_09055.
sn-Glycerol 3-phosphate <=> Glycerone phosphate. sn-Glycerol 3-phosphate + NADP+ <=> Glycerone phosphate + NADPH + H+ (R00844, EC 1.1.1.94). Catalysed by glycerol-3-phosphate dehydrogenase (NAD(P)+): A6035_09055.
sn-Glycerol 3-phosphate <=> Glycerone phosphate. sn-Glycerol 3-phosphate + FAD <=> Glycerone phosphate + FADH2 (R00848, EC 1.1.5.3). Catalysed by glycerol-3-phosphate dehydrogenase: A6035_04770.
D-Ribulose 5-phosphate <=> D-Xylulose 5-phosphate (R01529, EC 5.1.3.1). Catalysed by ribulose-phosphate 3-epimerase: A6035_08165.
2-Polyprenyl-6-methoxy-1,4-benzoquinone <=> 2-Polyprenyl-3-methyl-6-methoxy-1,4-benzoquinone. 2-Polyprenyl-6-methoxy-1,4-benzoquinone + S-Adenosyl-L-methionine <=> 2-Polyprenyl-3-methyl-6-methoxy-1,4-benzoquinone + S-Adenosyl-L-homocysteine (R08774). Catalysed by demethylmenaquinone methyltransferase / 2-methoxy-6-polyprenyl-1,4-benzoquinol methylase: A6035_12075.
D-Fructose 6-phosphate <=> D-Fructose 1,6-bisphosphate. ATP + D-Fructose 6-phosphate <=> ADP + D-Fructose 1,6-bisphosphate (R00756, EC 2.7.1.11). Catalysed by ATP-dependent phosphofructokinase / diphosphate-dependent phosphofructokinase: A6035_09230.
D-Fructose 1,6-bisphosphate <=> Glycerone phosphate + D-Glyceraldehyde 3-phosphate (R01068, EC 4.1.2.13). Catalysed by fructose-bisphosphate aldolase, class II: A6035_14265.
D-Glyceraldehyde 3-phosphate <=> Glycerone phosphate (R01015, EC 5.3.1.1). Catalysed by triosephosphate isomerase (TIM): A6035_08105.
D-Glyceraldehyde 3-phosphate <=> 3-Phospho-D-glyceroyl phosphate. D-Glyceraldehyde 3-phosphate + Orthophosphate + NAD+ <=> 3-Phospho-D-glyceroyl phosphate + NADH + H+ (R01061, EC 1.2.1.12). Catalysed by glyceraldehyde 3-phosphate dehydrogenase (phosphorylating): A6035_08115.
D-Glyceraldehyde 3-phosphate + D-Fructose 6-phosphate <=> D-Erythrose 4-phosphate + D-Xylulose 5-phosphate. D-Fructose 6-phosphate + D-Glyceraldehyde 3-phosphate <=> D-Erythrose 4-phosphate + D-Xylulose 5-phosphate (R01067, EC 2.2.1.1). Catalysed by transketolase: A6035_08075.
D-Glyceraldehyde 3-phosphate + Sedoheptulose 7-phosphate <=> D-Xylulose 5-phosphate + D-Ribose 5-phosphate. Sedoheptulose 7-phosphate + D-Glyceraldehyde 3-phosphate <=> D-Ribose 5-phosphate + D-Xylulose 5-phosphate (R01641, EC 2.2.1.1). Catalysed by transketolase: A6035_08075.
D-Ribose 5-phosphate <=> 5-Phospho-alpha-D-ribose 1-diphosphate. ATP + D-Ribose 5-phosphate <=> AMP + 5-Phospho-alpha-D-ribose 1-diphosphate (R01049, EC 2.7.6.1). Catalysed by ribose-phosphate pyrophosphokinase: A6035_10675.
D-Ribose 5-phosphate <=> D-Ribulose 5-phosphate (R01056, EC 5.3.1.6). Catalysed by ribose 5-phosphate isomerase B: A6035_05515.
D-Glyceraldehyde 3-phosphate + Sedoheptulose 7-phosphate <=> D-Erythrose 4-phosphate + D-Fructose 6-phosphate. Sedoheptulose 7-phosphate + D-Glyceraldehyde 3-phosphate <=> D-Erythrose 4-phosphate + D-Fructose 6-phosphate (R08575, EC 2.2.1.2). Catalysed by transaldolase: A6035_08080.
D-Fructose 6-phosphate <=> D-Fructose 1,6-bisphosphate. D-Fructose 1,6-bisphosphate + H2O <=> D-Fructose 6-phosphate + Orthophosphate (R00762, EC 3.1.3.11). Catalysed by fructose-1,6-bisphosphatase II: glpX (A6035_10020).
D-Fructose 6-phosphate <=> D-Fructose 1,6-bisphosphate. Diphosphate + D-Fructose 6-phosphate <=> Orthophosphate + D-Fructose 1,6-bisphosphate (R00764, EC 2.7.1.90). Catalysed by ATP-dependent phosphofructokinase / diphosphate-dependent phosphofructokinase: A6035_09230.
2-Oxoadipate <=> Glutaryl-CoA. 2-Oxoadipate + CoA + NAD+ <=> Glutaryl-CoA + CO2 + NADH + H+ (R01933, EC 1.2.1.-). Catalysed by dihydrolipoyl dehydrogenase: A6035_13550.
Glutaryl-CoA <=> Crotonoyl-CoA. Glutaryl-CoA + Electron-transferring flavoprotein <=> Crotonoyl-CoA + Reduced electron-transferring flavoprotein + CO2 (R02488, EC 1.3.8.6). Catalysed by glutaryl-CoA dehydrogenase: A6035_17195.
Indole <=> L-Tryptophan. L-Serine + Indole <=> L-Tryptophan + H2O (R00674, EC 4.2.1.20). Catalysed by tryptophan synthase alpha chain: A6035_06895; tryptophan synthase beta chain: A6035_06890; tryptophan synthase beta chain: A6035_00165.
Urea <=> Urea-1-carboxylate. ATP + Urea + HCO3- <=> ADP + Orthophosphate + Urea-1-carboxylate (R00774, EC 6.3.4.6). Catalysed by urea/guanidine carboxylase: A6035_01150.
Urea-1-carboxylate <=> CO2. Urea-1-carboxylate + H2O <=> 2 CO2 + 2 Ammonia (R00005, EC 3.5.1.54). Catalysed by allophanate hydrolase: A6035_01155.
Propanoyl-CoA <=> (S)-Methylmalonyl-CoA. ATP + Propanoyl-CoA + HCO3- <=> ADP + Orthophosphate + (S)-Methylmalonyl-CoA (R01859, EC 6.4.1.3). Catalysed by acetyl-CoA/propionyl-CoA/long-chain acyl-CoA carboxylase, biotin carboxylase, biotin carboxyl carrier protein: A6035_04775; acetyl-CoA/propionyl-CoA carboxylase carboxyl transferase subunit: A6035_06025; propionyl-CoA/long-chain acyl-CoA carboxylase carboxyl transferase subunit: A6035_04795; acyl-CoA carboxylase epsilon subunit: A6035_04790.
Prephenate <=> 3-(4-Hydroxyphenyl)pyruvate. Prephenate + NAD+ <=> 3-(4-Hydroxyphenyl)pyruvate + CO2 + NADH + H+ (R01728, EC 1.3.1.12). Catalysed by prephenate dehydrogenase: A6035_02135.
Isocitrate <=> Oxalosuccinate. Isocitrate + NADP+ <=> Oxalosuccinate + NADPH + H+ (R01899, EC 1.1.1.42). Catalysed by isocitrate dehydrogenase: A6035_04595, A6035_09910.
Oxalosuccinate <=> 2-Oxoglutarate. Oxalosuccinate <=> 2-Oxoglutarate + CO2 (R00268, EC 1.1.1.42). Catalysed by isocitrate dehydrogenase: A6035_04595, A6035_09910.
(S)-Malate <=> Oxaloacetate. (S)-Malate + Quinone <=> Oxaloacetate + Hydroquinone (R00361, EC 1.1.5.4). Catalysed by malate dehydrogenase (quinone): A6035_08790.
(S)-Malate <=> Fumarate. (S)-Malate <=> Fumarate + H2O (R01082, EC 4.2.1.2). Catalysed by fumarate hydratase, class I: A6035_09760; fumarate hydratase, class II: aspA (A6035_10025).
alpha-D-Glucose 6-phosphate <=> beta-D-Glucose 6-phosphate (R02739, EC 5.3.1.9). Catalysed by glucose-6-phosphate isomerase: A6035_11105.
beta-D-Glucose 6-phosphate <=> D-Glucono-1,5-lactone 6-phosphate. beta-D-Glucose 6-phosphate + NADP+ <=> D-Glucono-1,5-lactone 6-phosphate + NADPH + H+ (R02736, EC 1.1.1.363, 1.1.1.49). Catalysed by glucose-6-phosphate 1-dehydrogenase: A6035_05345, A6035_08085.
D-Glucono-1,5-lactone 6-phosphate <=> 6-Phospho-D-gluconate. D-Glucono-1,5-lactone 6-phosphate + H2O <=> 6-Phospho-D-gluconate (R02035, EC 3.1.1.31). Catalysed by 6-phosphogluconolactonase: A6035_08095.
6-Phospho-D-gluconate <=> D-Ribulose 5-phosphate. 6-Phospho-D-gluconate + NADP+ <=> D-Ribulose 5-phosphate + CO2 + NADPH + H+ (R01528, EC 1.1.1.44). Catalysed by 6-phosphogluconate dehydrogenase: A6035_07490.
6-Phospho-D-gluconate <=> D-Ribulose 5-phosphate. 6-Phospho-D-gluconate + NAD+ <=> D-Ribulose 5-phosphate + CO2 + NADH + H+ (R10221, EC 1.1.1.343). Catalysed by 6-phosphogluconate dehydrogenase: A6035_07490.
beta-D-Glucose 6-phosphate <=> D-Glucono-1,5-lactone 6-phosphate. beta-D-Glucose 6-phosphate + NAD+ <=> D-Glucono-1,5-lactone 6-phosphate + NADH + H+ (R10907, EC 1.1.1.363). Catalysed by glucose-6-phosphate 1-dehydrogenase: A6035_05345, A6035_08085.
alpha-D-Glucose 6-phosphate <=> beta-D-Fructose 6-phosphate (R02740, EC 5.3.1.9). Catalysed by glucose-6-phosphate isomerase: A6035_11105.
alpha-D-Glucose 6-phosphate <=> D-Fructose 6-phosphate (R13199, EC 5.3.1.9). Catalysed by glucose-6-phosphate isomerase: A6035_11105.
D-Gluconic acid <=> 6-Phospho-D-gluconate. ATP + D-Gluconic acid <=> ADP + 6-Phospho-D-gluconate (R01737, EC 2.7.1.12). Catalysed by gluconokinase: A6035_05335.
D-Glucose 6-phosphate <=> D-Fructose 6-phosphate (R00771, EC 5.3.1.9). Catalysed by glucose-6-phosphate isomerase: A6035_11105.
D-Glucose 6-phosphate <=> 1D-myo-Inositol 3-phosphate (R07324, EC 5.5.1.4). Catalysed by myo-inositol-1-phosphate synthase: A6035_16595.
1D-myo-Inositol 3-phosphate <=> myo-Inositol. 1D-myo-Inositol 3-phosphate + H2O <=> myo-Inositol + Orthophosphate (R01187, EC 3.1.3.25). Catalysed by myo-inositol-1(or 4)-monophosphatase: A6035_05150, A6035_06855, A6035_07420.
Starch <=> D-Glucose 1-phosphate. Starch + Orthophosphate <=> Amylose + D-Glucose 1-phosphate (R02111, EC 2.4.1.1). Catalysed by 4-alpha-glucanotransferase: A6035_04095.
Starch <=> Maltose + Dextrin. Starch <=> Dextrin + Maltose (R02112, EC 3.2.1.1). Catalysed by maltose alpha-D-glucosyltransferase / alpha-amylase: A6035_03350.
Maltodextrin <=> Maltose. Maltodextrin + H2O <=> Maltose (R11262, EC 3.2.1.1). Catalysed by maltose alpha-D-glucosyltransferase / alpha-amylase: A6035_03350.
L-Homoserine <=> O-Succinyl-L-homoserine. Succinyl-CoA + L-Homoserine <=> CoA + O-Succinyl-L-homoserine (R01777, EC 2.3.1.46). Catalysed by homoserine O-acetyltransferase/O-succinyltransferase: A6035_04585.
Succinate <=> Succinyl-CoA. ATP + Succinate + CoA <=> ADP + Orthophosphate + Succinyl-CoA (R00405, EC 6.2.1.5). Catalysed by succinyl-CoA synthetase alpha subunit: A6035_11065; succinyl-CoA synthetase beta subunit: A6035_11070.
Succinate <=> Fumarate. Quinone + Succinate <=> Hydroquinone + Fumarate (R02164, EC 1.3.5.1). Catalysed by succinate dehydrogenase flavoprotein subunit: A6035_04690; succinate dehydrogenase iron-sulfur subunit: A6035_04685; succinate dehydrogenase cytochrome b subunit: A6035_04700; succinate dehydrogenase membrane anchor subunit: A6035_04695.
L-Threonine <=> 2-Oxobutanoate. L-Threonine <=> 2-Oxobutanoate + Ammonia (R00996, EC 4.3.1.19). Catalysed by threonine dehydratase: A6035_06560.
beta-Citronellol <=> (R)-(+)-Citronellal. beta-Citronellol + NAD+ <=> (R)-(+)-Citronellal + NADH + H+ (R10125, EC 1.1.1.-). Catalysed by citronellol/citronellal dehydrogenase: A6035_15885.
Fe-coproporphyrin III <=> Coproporphyrin III. Fe-coproporphyrin III + 2 H+ <=> Coproporphyrin III + Fe2+ (R11329, EC 4.99.1.9). Catalysed by protoporphyrin/coproporphyrin ferrochelatase: A6035_07910.
Aminofructose 6-phosphate <=> Iminoerythrose 4-phosphate. Aminofructose 6-phosphate + D-Ribose 5-phosphate <=> Iminoerythrose 4-phosphate + Sedoheptulose 7-phosphate (R06590, EC 2.2.1.1). Catalysed by transketolase: A6035_08075.
AMP <=> ADP. ATP + AMP <=> 2 ADP (R00127, EC 2.7.4.3). Catalysed by adenylate kinase: A6035_11360.
IMP <=> 1-(5'-Phosphoribosyl)-5-formamido-4-imidazolecarboxamide. IMP + H2O <=> 1-(5'-Phosphoribosyl)-5-formamido-4-imidazolecarboxamide (R01127, EC 3.5.4.10). Catalysed by phosphoribosylaminoimidazolecarboxamide formyltransferase / IMP cyclohydrolase: purH (A6035_11050).
IMP <=> Xanthosine 5'-phosphate. IMP + NAD+ + H2O <=> Xanthosine 5'-phosphate + NADH + H+ (R01130, EC 1.1.1.205). Catalysed by IMP dehydrogenase: A6035_04435, A6035_04440.
Xanthosine 5'-phosphate <=> Xanthine. Xanthosine 5'-phosphate + Diphosphate <=> Xanthine + 5-Phospho-alpha-D-ribose 1-diphosphate (R02142, EC 2.4.2.8). Catalysed by hypoxanthine phosphoribosyltransferase: A6035_03010.
Xanthosine 5'-phosphate <=> Xanthosine. Xanthosine 5'-phosphate + H2O <=> Xanthosine + Orthophosphate (R02719, EC 3.1.3.5). Catalysed by 5'-nucleotidase: A6035_02055.
Xanthosine <=> Xanthine. Xanthosine + H2O <=> Xanthine + D-Ribose (R02143, EC 3.2.2.1). Catalysed by purine nucleosidase: A6035_07855.
Xanthosine <=> Xanthine. Xanthosine + Orthophosphate <=> Xanthine + alpha-D-Ribose 1-phosphate (R02297, EC 2.4.2.1). Catalysed by purine-nucleoside phosphorylase: A6035_04750.
L-Asparagine <=> L-Aspartate. L-Asparagine + H2O <=> L-Aspartate + Ammonia (R00485, EC 3.5.1.1). Catalysed by L-asparaginase: A6035_06520.
Sulfate <=> Adenylyl sulfate. ATP + Sulfate <=> Diphosphate + Adenylyl sulfate (R00529, EC 2.7.7.4). Catalysed by bifunctional enzyme CysN/CysC: A6035_12320; sulfate adenylyltransferase subunit 2: A6035_12325.
L-Asparagine <=> L-Aspartate. ATP + L-Aspartate + L-Glutamine + H2O <=> AMP + Diphosphate + L-Asparagine + L-Glutamate (R00578, EC 6.3.5.4). Catalysed by asparagine synthase (glutamine-hydrolysing): A6035_06245.
(S)-Lactate <=> Pyruvate. (S)-Lactate + NAD+ <=> Pyruvate + NADH + H+ (R00703, EC 1.1.1.27). Catalysed by L-lactate dehydrogenase: ldh (A6035_04495).
Ethanol <=> Acetaldehyde. Ethanol + NADP+ <=> Acetaldehyde + NADPH + H+ (R00746, EC 1.1.1.2). Catalysed by alcohol dehydrogenase (NADP+): A6035_01180.
Ethanol <=> Acetaldehyde. Ethanol + NAD+ <=> Acetaldehyde + NADH + H+ (R00754, EC 1.1.1.1). Catalysed by S-(hydroxymethyl)glutathione dehydrogenase / alcohol dehydrogenase: A6035_00635.
5-Phosphoribosylamine <=> 5-Phospho-alpha-D-ribose 1-diphosphate. 5-Phosphoribosylamine + Diphosphate + L-Glutamate <=> L-Glutamine + 5-Phospho-alpha-D-ribose 1-diphosphate + H2O (R01072, EC 2.4.2.14). Catalysed by amidophosphoribosyltransferase: A6035_03905.
L-Leucine <=> 4-Methyl-2-oxopentanoate. L-Leucine + 2-Oxoglutarate <=> 4-Methyl-2-oxopentanoate + L-Glutamate (R01090, EC 2.6.1.42). Catalysed by branched-chain amino acid aminotransferase: A6035_06215.
Butanoyl-CoA <=> Crotonoyl-CoA. Butanoyl-CoA + FAD <=> FADH2 + Crotonoyl-CoA (R01175, EC 1.3.3.6, 1.3.8.7). Catalysed by acyl-CoA oxidase: A6035_02635; acyl-CoA dehydrogenase: A6035_02850, A6035_02855, A6035_05140, A6035_10095, A6035_11530, A6035_12260, A6035_12780, A6035_15050, A6035_15180.
beta-D-Glucose <=> beta-D-Glucose 6-phosphate. Polyphosphate + beta-D-Glucose <=> Polyphosphate + beta-D-Glucose 6-phosphate (R02187, EC 2.7.1.63). Catalysed by polyphosphate glucokinase: A6035_07415.
Apo-[acyl-carrier protein] <=> Acyl-carrier protein. CoA + Apo-[acyl-carrier protein] <=> Adenosine 3',5'-bisphosphate + Acyl-carrier protein (R01625, EC 2.7.8.7). Catalysed by holo-[acyl-carrier protein] synthase: A6035_05365; enterobactin synthetase component D / holo-[acyl-carrier protein] synthase: A6035_08715.
(S)-3-Hydroxybutanoyl-CoA <=> Acetoacetyl-CoA. (S)-3-Hydroxybutanoyl-CoA + NAD+ <=> Acetoacetyl-CoA + NADH + H+ (R01975, EC 1.1.1.35). Catalysed by 3-hydroxyacyl-CoA dehydrogenase / enoyl-CoA hydratase / 3-hydroxybutyryl-CoA epimerase: A6035_04105, A6035_16730.
alpha-D-Glucose <=> alpha-D-Glucose 6-phosphate. Polyphosphate + alpha-D-Glucose <=> Polyphosphate + alpha-D-Glucose 6-phosphate (R02189, EC 2.7.1.63). Catalysed by polyphosphate glucokinase: A6035_07415.
N-Acetylornithine <=> N-Acetyl-L-glutamate 5-semialdehyde. N-Acetylornithine + 2-Oxoglutarate <=> N-Acetyl-L-glutamate 5-semialdehyde + L-Glutamate (R02283, EC 2.6.1.11). Catalysed by acetylornithine/N-succinyldiaminopimelate aminotransferase: A6035_07080.
Prunasin <=> Mandelonitrile. Prunasin + H2O <=> Mandelonitrile + D-Glucose (R02558, EC 3.2.1.21). Catalysed by beta-glucosidase: A6035_10290.
Long-chain alcohol <=> Wax ester. Long-chain acyl-CoA + Long-chain alcohol <=> CoA + Wax ester (R13459, EC 2.3.1.75). Catalysed by wax synthase / diacylglycerol O-acyltransferase: A6035_04450, A6035_04935, A6035_12110.
(R,R)-Butane-2,3-diol <=> (R)-Acetoin. (R,R)-Butane-2,3-diol + NAD+ <=> (R)-Acetoin + NADH + H+ (R02946, EC 1.1.1.4). Catalysed by (R,R)-butanediol dehydrogenase / meso-butanediol dehydrogenase / diacetyl reductase: A6035_01005.
Prunasin <=> Amygdalin. Prunasin + D-Glucose <=> Amygdalin + H2O (R02985, EC 3.2.1.21). Catalysed by beta-glucosidase: A6035_10290.
(S)-3-Hydroxybutanoyl-CoA <=> Crotonoyl-CoA. (S)-3-Hydroxybutanoyl-CoA <=> Crotonoyl-CoA + H2O (R03026, EC 4.2.1.150, 4.2.1.17). Catalysed by enoyl-CoA hydratase: A6035_04015; short-chain-enoyl-CoA hydratase: A6035_17300; 3-hydroxyacyl-CoA dehydrogenase / enoyl-CoA hydratase / 3-hydroxybutyryl-CoA epimerase: A6035_04105, A6035_16730.
(S)-2-Methylbutanoyl-CoA <=> 2-Methylbut-2-enoyl-CoA. (S)-2-Methylbutanoyl-CoA + Acceptor <=> 2-Methylbut-2-enoyl-CoA + Reduced acceptor (R03172, EC 1.3.8.5, 1.3.8.7). Catalysed by acyl-CoA dehydrogenase: A6035_02850, A6035_02855, A6035_05140, A6035_10095, A6035_11530, A6035_12260, A6035_12780, A6035_15050, A6035_15180; short-chain 2-methylacyl-CoA dehydrogenase: A6035_10990.
5-Phosphoribosylamine <=> 5'-Phosphoribosylglycinamide. ATP + 5-Phosphoribosylamine + Glycine <=> ADP + Orthophosphate + 5'-Phosphoribosylglycinamide (R04144, EC 6.3.4.13). Catalysed by phosphoribosylamine---glycine ligase: A6035_03775.
5'-Phosphoribosylglycinamide <=> 5'-Phosphoribosyl-N-formylglycinamide. 10-Formyltetrahydrofolate + 5'-Phosphoribosylglycinamide <=> Tetrahydrofolate + 5'-Phosphoribosyl-N-formylglycinamide (R04325, EC 2.1.2.2). Catalysed by phosphoribosylglycinamide formyltransferase 1: A6035_11055.
5'-Phosphoribosyl-N-formylglycinamide <=> 2-(Formamido)-N1-(5'-phosphoribosyl)acetamidine. ATP + 5'-Phosphoribosyl-N-formylglycinamide + L-Glutamine + H2O <=> ADP + Orthophosphate + 2-(Formamido)-N1-(5'-phosphoribosyl)acetamidine + L-Glutamate (R04463, EC 6.3.5.3). Catalysed by phosphoribosylformylglycinamidine synthase subunit PurS: A6035_03860; phosphoribosylformylglycinamidine synthase subunit PurQ / glutaminase: A6035_03865; phosphoribosylformylglycinamidine synthase subunit PurL: A6035_03880.
2-(Formamido)-N1-(5'-phosphoribosyl)acetamidine <=> Aminoimidazole ribotide. ATP + 2-(Formamido)-N1-(5'-phosphoribosyl)acetamidine <=> ADP + Orthophosphate + Aminoimidazole ribotide (R04208, EC 6.3.3.1). Catalysed by phosphoribosylformylglycinamidine cyclo-ligase: A6035_03910.
Aminoimidazole ribotide <=> 5-Carboxyamino-1-(5-phospho-D-ribosyl)imidazole. ATP + Aminoimidazole ribotide + HCO3- <=> ADP + Orthophosphate + 5-Carboxyamino-1-(5-phospho-D-ribosyl)imidazole (R07404, EC 6.3.4.18). Catalysed by 5-(carboxyamino)imidazole ribonucleotide synthase: A6035_04810.
5-Carboxyamino-1-(5-phospho-D-ribosyl)imidazole <=> 1-(5-Phospho-D-ribosyl)-5-amino-4-imidazolecarboxylate (R07405, EC 5.4.99.18). Catalysed by 5-(carboxyamino)imidazole ribonucleotide mutase: A6035_04815.
1-(5-Phospho-D-ribosyl)-5-amino-4-imidazolecarboxylate <=> 1-(5'-Phosphoribosyl)-5-amino-4-(N-succinocarboxamide)-imidazole. ATP + 1-(5-Phospho-D-ribosyl)-5-amino-4-imidazolecarboxylate + L-Aspartate <=> ADP + Orthophosphate + 1-(5'-Phosphoribosyl)-5-amino-4-(N-succinocarboxamide)-imidazole (R04591, EC 6.3.2.6). Catalysed by phosphoribosylaminoimidazole-succinocarboxamide synthase: A6035_03830.
1-(5'-Phosphoribosyl)-5-amino-4-(N-succinocarboxamide)-imidazole <=> 1-(5'-Phosphoribosyl)-5-amino-4-imidazolecarboxamide. 1-(5'-Phosphoribosyl)-5-amino-4-(N-succinocarboxamide)-imidazole <=> Fumarate + 1-(5'-Phosphoribosyl)-5-amino-4-imidazolecarboxamide (R04559, EC 4.3.2.2). Catalysed by adenylosuccinate lyase: A6035_03815.
1-(5'-Phosphoribosyl)-5-amino-4-imidazolecarboxamide <=> 1-(5'-Phosphoribosyl)-5-formamido-4-imidazolecarboxamide. 10-Formyltetrahydrofolate + 1-(5'-Phosphoribosyl)-5-amino-4-imidazolecarboxamide <=> Tetrahydrofolate + 1-(5'-Phosphoribosyl)-5-formamido-4-imidazolecarboxamide (R04560, EC 2.1.2.3). Catalysed by phosphoribosylaminoimidazolecarboxamide formyltransferase / IMP cyclohydrolase: purH.
5'-Phosphoribosylglycinamide <=> 5'-Phosphoribosyl-N-formylglycinamide. Formate + ATP + 5'-Phosphoribosylglycinamide <=> ADP + Orthophosphate + 5'-Phosphoribosyl-N-formylglycinamide (R06974, EC 6.3.1.21). Catalysed by phosphoribosylglycinamide formyltransferase 2: A6035_14180.
(2S,3S)-3-Hydroxy-2-methylbutanoyl-CoA <=> 2-Methylacetoacetyl-CoA. (2S,3S)-3-Hydroxy-2-methylbutanoyl-CoA + NAD+ <=> 2-Methylacetoacetyl-CoA + NADH + H+ (R04203, EC 1.1.1.35). Catalysed by 3-hydroxyacyl-CoA dehydrogenase / enoyl-CoA hydratase / 3-hydroxybutyryl-CoA epimerase: A6035_04105, A6035_16730.
(2S,3S)-3-Hydroxy-2-methylbutanoyl-CoA <=> 2-Methylbut-2-enoyl-CoA. (2S,3S)-3-Hydroxy-2-methylbutanoyl-CoA <=> 2-Methylbut-2-enoyl-CoA + H2O (R04204, EC 4.2.1.17). Catalysed by enoyl-CoA hydratase: A6035_04015; 3-hydroxyacyl-CoA dehydrogenase / enoyl-CoA hydratase / 3-hydroxybutyryl-CoA epimerase: A6035_04105, A6035_16730.
2-Octaprenyl-6-methoxy-1,4-benzoquinone <=> 2-Octaprenyl-3-methyl-6-methoxy-1,4-benzoquinone. 2-Octaprenyl-6-methoxy-1,4-benzoquinone + S-Adenosyl-L-methionine <=> 2-Octaprenyl-3-methyl-6-methoxy-1,4-benzoquinone + S-Adenosyl-L-homocysteine (R04990). Catalysed by demethylmenaquinone methyltransferase / 2-methoxy-6-polyprenyl-1,4-benzoquinol methylase: A6035_12075.
meso-2,3-Butanediol <=> (S)-Acetoin. meso-2,3-Butanediol + NAD+ <=> (S)-Acetoin + NADH + H+ (R10504, EC 1.1.1.-). Catalysed by (R,R)-butanediol dehydrogenase / meso-butanediol dehydrogenase / diacetyl reductase: A6035_01005.
Very-long-chain acyl-CoA <=> Very-long-chain alpha-carboxyacyl-CoA. ATP + Very-long-chain acyl-CoA + HCO3- <=> ADP + Orthophosphate + Very-long-chain alpha-carboxyacyl-CoA (R13256, EC 6.4.1.-). Catalysed by acetyl-CoA/propionyl-CoA/long-chain acyl-CoA carboxylase, biotin carboxylase, biotin carboxyl carrier protein: A6035_04775; long-chain acyl-CoA carboxylase carboxyl transferase subunit: A6035_01860; propionyl-CoA/long-chain acyl-CoA carboxylase carboxyl transferase subunit: A6035_04795; acyl-CoA carboxylase epsilon subunit: A6035_04790.
Bilirubin <=> Biliverdin. Bilirubin + Oxidised coenzyme F420-(gamma-Glu)n <=> Biliverdin + Reduced coenzyme F420-(gamma-Glu)n (R12481, EC 1.3.98.-). Catalysed by F420H(2)-dependent biliverdin reductase: A6035_07685.
Links Very-long-chain (3R)-3-hydroxyacyl-[acyl-carrier protein] and Very-long-chain 3-oxoacyl-[acyl-carrier protein]. Very-long-chain (3R)-3-hydroxyacyl-[acyl-carrier protein] + NADP+ <=> Very-long-chain 3-oxoacyl-[acyl-carrier protein] + NADPH + H+ (R13263, EC 1.1.1.-). Catalysed by meromycolic acid 3-oxoacyl-[acyl-carrier protein] reductase: A6035_07920.
Links Very-long-chain acyl-[acyl-carrier protein] and Very-long-chain trans-2-enoyl-[acyl-carrier protein]. Very-long-chain acyl-[acyl-carrier protein] + NAD+ <=> Very-long-chain trans-2-enoyl-[acyl-carrier protein] + NADH + H+ (R13265, EC 1.3.1.118). Catalysed by meromycolic acid enoyl-[acyl-carrier protein] reductase: A6035_07915.
Meromycolic acid <=> Meromycoloyl-[acp Pks13]. ATP + Meromycolic acid + Acyl-carrier protein <=> AMP + Diphosphate + Meromycoloyl-[acp Pks13] (R13274, EC 6.2.1.-). Catalysed by fatty acyl-AMP ligase FadD32: A6035_01850.
Trehalose mycolic-beta-ketoester <=> Trehalose monomycolate. Trehalose monomycolate + NADP+ <=> Trehalose mycolic-beta-ketoester + NADPH + H+ (R13276). Catalysed by mycolic acid reductase: A6035_05420.
Trehalose monomycolate <=> Trehalose dimycolate + alpha,alpha-Trehalose. 2 Trehalose monomycolate <=> alpha,alpha-Trehalose + Trehalose dimycolate (R13277, EC 2.3.1.122). Catalysed by diacylglycerol O-acyltransferase / trehalose O-mycolyltransferase / mycolyltransferase Ag85: A6035_01830.
UDP-glucose <=> D-Glucose 1-phosphate. UTP + D-Glucose 1-phosphate <=> Diphosphate + UDP-glucose (R00289, EC 2.7.7.9). Catalysed by UTP--glucose-1-phosphate uridylyltransferase: A6035_10875.
Sucrose <=> D-Fructose. Sucrose + H2O <=> D-Fructose + D-Glucose (R00801, EC 3.2.1.20). Catalysed by alpha-glucosidase: A6035_05490.
UDP-glucose <=> alpha,alpha'-Trehalose 6-phosphate. UDP-glucose + alpha-D-Glucose 6-phosphate <=> UDP + alpha,alpha'-Trehalose 6-phosphate (R02737, EC 2.4.1.15). Catalysed by trehalose 6-phosphate synthase: A6035_03735.
alpha,alpha'-Trehalose 6-phosphate <=> alpha,alpha-Trehalose. alpha,alpha'-Trehalose 6-phosphate + H2O <=> alpha,alpha-Trehalose + Orthophosphate (R02778, EC 3.1.3.12). Catalysed by trehalose 6-phosphate phosphatase: A6035_03220.
Prephytoene diphosphate <=> all-trans-Phytoene + Diphosphate (R07270, EC 2.5.1.32). Catalysed by 15-cis-phytoene synthase: A6035_12030.
Enzyme N6-(dihydrolipoyl)lysine + NAD+ <=> Enzyme N6-(lipoyl)lysine + NADH + H+ (R07618, EC 1.8.1.4). Catalysed by dihydrolipoyl dehydrogenase: A6035_13550.
Long-chain acyl-[acyl-carrier protein] + NAD+ <=> Long-chain trans-2-enoyl-[acyl-carrier protein] + NADH + H+ (R13261, EC 1.3.1.118). Catalysed by meromycolic acid enoyl-[acyl-carrier protein] reductase: A6035_07915.

Other genes on the map
A6035_14580: 3-oxoacyl-ACP synthase [K11608; EC 2.3.1.301]
A6035_01855: polyketide synthase [K12437]

Modules complete in this genome
Valine/isoleucine biosynthesis, pyruvate => valine / 2-oxobutanoate => isoleucine (M00019)
Cysteine biosynthesis, serine => cysteine (M00021)
C10-C20 isoprenoid biosynthesis, bacteria (M00364)
C10-C20 isoprenoid biosynthesis, archaea (M00365)
Glyoxylate cycle (M00012)
Pantothenate biosynthesis, valine/L-aspartate => pantothenate (M00119)
Threonine biosynthesis, aspartate => homoserine => threonine (M00018)
C5 isoprenoid biosynthesis, non-mevalonate pathway (M00096)
Leucine biosynthesis, 2-oxoisovalerate => 2-oxoisocaproate (M00432)
Siroheme biosynthesis, glutamyl-tRNA => siroheme (M00846)
dTDP-L-Rha biosynthesis, Glc-1P => dTDP-L-Rha (M00793)

Related pathways
Glycolysis / Gluconeogenesis; Citrate cycle (TCA cycle); Pentose phosphate pathway; Mycolic acid biosynthesis; Steroid biosynthesis; Ubiquinone and other terpenoid-quinone biosynthesis; Arginine biosynthesis; Purine metabolism; Alanine, aspartate and glutamate metabolism; Glycine, serine and threonine metabolism; Monobactam biosynthesis; Cysteine and methionine metabolism; Valine, leucine and isoleucine degradation; Valine, leucine and isoleucine biosynthesis; Lysine biosynthesis; Carbapenem biosynthesis; Histidine metabolism; Tryptophan metabolism; Phenylalanine, tyrosine and tryptophan biosynthesis; Novobiocin biosynthesis; Cyanoamino acid metabolism; Starch and sucrose metabolism; Streptomycin biosynthesis; Polyketide sugar unit biosynthesis; Acarbose and validamycin biosynthesis; Glycerophospholipid metabolism; alpha-Linolenic acid metabolism; Glyoxylate and dicarboxylate metabolism; Butanoate metabolism; Riboflavin metabolism; Pantothenate and CoA biosynthesis; Porphyrin metabolism; Terpenoid backbone biosynthesis; Carotenoid biosynthesis; Biosynthesis of various plant secondary metabolites; Biosynthesis of siderophore group nonribosomal peptides
